# Cardiolipin Biosynthesis CL(16:0/i-19:0/i-19:0/20:0) (PW210789)

Organism: Homo sapiens
Category: Metabolic

## Description
Cardiolipin (CL) is an important component of the inner mitochondrial membrane where it constitutes about 20% of the total lipid composition. It is essential for the optimal function of numerous enzymes that are involved in mitochondrial energy metabolism (Wikipedia). Cardiolipin biosynthesis occurs mainly in the mitochondria, but there also exists an alternative synthesis route for CDP-diacylglycerol that takes place in the endoplasmic reticulum. This second route may supplement this pathway. All membrane-localized enzymes are coloured dark green in the image. First, dihydroxyacetone phosphate (or glycerone phosphate) from glycolysis is used by the cytosolic enzyme glycerol-3-phosphate dehydrogenase [NAD(+)] to synthesize sn-glycerol 3-phosphate. Second, the mitochondrial outer membrane enzyme glycerol-3-phosphate acyltransferase esterifies an acyl-group to the sn-1 position of sn-glycerol 3-phosphate to form 1-acyl-sn-glycerol 3-phosphate (lysophosphatidic acid or LPA). Third, the enzyme 1-acyl-sn-glycerol-3-phosphate acyltransferase converts LPA into phosphatidic acid (PA or 1,2-diacyl-sn-glycerol 3-phosphate) by esterifying an acyl-group to the sn-2 position of the glycerol backbone. PA is then transferred to the inner mitochondrial membrane to continue cardiolipin synthesis. Fourth, magnesium-dependent phosphatidate cytidylyltransferase catalyzes the conversion of PA into CDP-diacylglycerol. Fifth, CDP-diacylglycerol--glycerol-3-phosphate 3-phosphatidyltransferase synthesizes phosphatidylglycerophosphate (PGP). Sixth, phosphatidylglycerophosphatase and protein-tyrosine phosphatase dephosphorylates PGP to form phosphatidylglycerol (PG). Last, cardiolipin synthase catalyzes the synthesis of cardiolipin by transferring a phosphatidyl group from a second CDP-diacylglycerol to PG. It requires a divalent metal cation cofactor.

## References
PMID 16678169, PMID 21173190, PMID 22409430, PMID 16460752